Aminosugar metabolism in Escherichia coli 75
Subsystem of AGORA2 Escherichia coli 75, a genome-scale metabolic model of Escherichia coli 75, version 2.01. It holds 17 reactions and 30 genes.

1. N-Acetylneuraminate lyase (ACNML), EC 4.1.3.3
   N-acetylneuraminate -> N-acetyl-D-mannosamine + Pyruvate  (cytosol)
   Genes: (WP_000224714.1 or EC75_RS13555) or (WP_000224714.1 or EC75_RS13555)

2. N-Acetyl-D-Mannosamine Kinase (AMANK), EC 2.7.1.60
   N-acetyl-D-mannosamine + ATP -> N-acetyl-D-mannosamine 6-phosphate(2-) + ADP + H+  (cytosol)
   Genes: EC75_RS13540 or WP_000209011.1

3. N-acetylmannosamine 6-phosphate epimerase (AMANAPEr), EC 5.1.3.9
   N-acetyl-D-mannosamine 6-phosphate(2-) <-> N-acetyl-D-glucosamine 6-phosphate(2-)  (cytosol)
   Genes: EC75_RS13545

4. Phosphoacetylglucosamine Mutase (ACGAMPM), EC 5.4.2.3
   N-acetyl-D-glucosamine 6-phosphate(2-) <-> N-Acetyl-D-glucosamine 1-phosphate  (cytosol)
   Genes: WP_000816471.1 or EC75_RS19360 or WP_000090611.1

5. UDP-N-Acetylglucosamine Diphosphorylase (UAGDP), EC 2.7.7.23
   N-Acetyl-D-glucosamine 1-phosphate + H+ + UTP -> Diphosphate + UDP-N-acetyl-alpha-D-glucosamine(2-)  (cytosol)
   Genes: 752788.3.144_5_4.peg

6. UDP-N-acetylglucosamine 2-epimerase (UAG2E), EC 5.1.3.14
   UDP-N-acetyl-alpha-D-glucosamine(2-) <-> UDP-N-acetyl-D-mannosamine  (cytosol)
   Genes: WP_001340422.1 or EC75_RS16585

7. UDP-N-acetyl-D-mannosamine oxidoreductase (UACMAMO), EC 1.1.1.336
   H2O + 2 NAD+ + UDP-N-acetyl-D-mannosamine -> 3 H+ + 2 NADH + UDP-N-acetyl-D-mannosaminouronate  (cytosol)
   Genes: EC75_RS16590 or WP_000006621.1

8. UDP-N-acetyl-D-glucosamine 2-epimerase (Hydrolysis) (UAG2EMA), EC 3.2.1.183, 5.1.3.14, 5.1.3.7
   H2O + UDP-N-acetyl-alpha-D-glucosamine(2-) <-> N-acetyl-D-mannosamine + H+ + UDP  (cytosol)
   Genes: WP_001340422.1 or EC75_RS16585

9. N-Acetyl-D-mannosamine 6-phosphate hydrolase (AMAPH)
   N-acetyl-D-mannosamine + phosphate <-> N-acetyl-D-mannosamine 6-phosphate(2-) + H2O  (cytosol)
   Genes: WP_001447080.1

10. UDP-N-Acetylglucosamine 4-Epimerase (UAG4E), EC 5.1.3.7
   UDP-N-acetyl-alpha-D-glucosamine(2-) <-> UDP-N-acetyl-D-galactosamine(2-)  (cytosol)
   Genes: EC75_RS05195 or (EC75_RS05195 or WP_001265438.1 or EC75_RS04310)

11. UDP-N-acetylglucosamine acyltransferase (UAGAAT), EC 2.3.1.129
   (R)-3-Hydroxytetradecanoyl-[acyl-carrier protein] + UDP-N-acetyl-alpha-D-glucosamine(2-) <-> acyl carrier protein + UDP-3-O-(3-hydroxytetradecanoyl)-N-acetylglucosamine  (cytosol)
   Genes: WP_000565966.1 or EC75_RS20325

12. UDP-N-acetylglucosamine 1-carboxyvinyltransferase (EC 2.5.1.7) (UAGCVT_r)
   Phosphoenolpyruvate + UDP-N-acetyl-alpha-D-glucosamine(2-) <-> phosphate + UDP-N-acetyl-3-O-(1-carboxyvinyl)-D-glucosamine  (cytosol)
   Genes: EC75_RS13375 or WP_000357272.1

13. N-Acetylglucosamine-6-Phosphate Deacetylase (AGDC), EC 3.5.1.25
   N-acetyl-D-glucosamine 6-phosphate(2-) + H2O -> Acetate + D-Glucosamine 6-phosphate  (cytosol)
   Genes: WP_000271153.1 or WP_001326623.1 or EC75_RS04830

14. Glucosamine-6-Phosphate Deaminase (G6PDA), EC 3.5.99.6
   D-Glucosamine 6-phosphate + H2O -> D-Fructose 6-phosphate + Ammonium  (cytosol)
   Genes: WP_000766900.1 or EC75_RS04835 or WP_001237072.1

15. Glutamine-Fructose-6-Phosphate Transaminase (GF6PTA), EC 2.6.1.16
   D-Fructose 6-phosphate + L-glutamine -> D-Glucosamine 6-phosphate + L-glutamate  (cytosol)
   Genes: 752788.3.143.peg

16. UDPglucosamine 4-epimerase (G4E)
   UDP-glucosamine <-> UDP-galactosamine  (cytosol)
   Genes: EC75_RS05195 or WP_001265438.1 or EC75_RS04310

17. Hexokinase (D-Glucosamine:ATP) (HEX10), EC 2.7.1.1, 2.7.1.8
   ATP + D-Glucosamine -> ADP + D-Glucosamine 6-phosphate + H+  (cytosol)
   Genes: EC75_RS15790 or WP_001208118.1